A KEGG organism pathway
Organism: Lactobacillus acidophilus FSI4 (Prokaryotes > Bacteria > Bacilli > Lactobacillus)
The steps and any description are KEGG's general ones. This genome's genes are matched to them by orthology.

Reactions:
D-Glucose 1-phosphate <=> D-Glucose 6-phosphate (R08639, EC 5.4.2.2). Catalysed by phosphoglucomutase: SD55_0709.

Name of this pathway: Streptomycin biosynthesis - Lactobacillus acidophilus FSI4
KEGG pathway laf00521
Class: Metabolism > Biosynthesis of other secondary metabolites
